# Metabolic pathways - Amycolatopsis mediterranei S699 (part 1 of 10)
KEGG pathway amn01100
Organism: Amycolatopsis mediterranei S699 (Prokaryotes > Bacteria > Actinomycetota > Amycolatopsis)
Derived from the reference map by orthology, which does not show that the pathway is active here.
Class: Pathway map

beta-Oxidation (module M00087, complete in this genome)
1. Palmitoyl-CoA <=> trans-Hexadec-2-enoyl-CoA. Palmitoyl-CoA + FAD <=> trans-Hexadec-2-enoyl-CoA + FADH2 (R01279, EC 1.3.3.6, 1.3.8.7, 1.3.8.8). Catalysed by acyl-CoA oxidase: RAM_41510; acyl-CoA dehydrogenase: RAM_07855, RAM_14670, RAM_15965, RAM_36835, RAM_36945, RAM_40615, RAM_42965, RAM_43140; long-chain-acyl-CoA dehydrogenase: RAM_12600.
2. trans-Hexadec-2-enoyl-CoA <=> (S)-3-Hydroxyhexadecanoyl-CoA. (S)-3-Hydroxyhexadecanoyl-CoA <=> trans-Hexadec-2-enoyl-CoA + H2O (R04738, EC 4.2.1.17). Catalysed by enoyl-CoA hydratase: RAM_02780, RAM_08195; 3-hydroxyacyl-CoA dehydrogenase / enoyl-CoA hydratase / 3-hydroxybutyryl-CoA epimerase: RAM_40560.
3. (S)-3-Hydroxyhexadecanoyl-CoA <=> 3-Oxopalmitoyl-CoA. (S)-3-Hydroxyhexadecanoyl-CoA + NAD+ <=> 3-Oxopalmitoyl-CoA + NADH + H+ (R04737, EC 1.1.1.35). Catalysed by 3-hydroxyacyl-CoA dehydrogenase / enoyl-CoA hydratase / 3-hydroxybutyryl-CoA epimerase: RAM_40560.
4. 3-Oxopalmitoyl-CoA <=> Tetradecanoyl-CoA + Acetyl-CoA. Tetradecanoyl-CoA + Acetyl-CoA <=> CoA + 3-Oxopalmitoyl-CoA (R03991, EC 2.3.1.16). Catalysed by acetyl-CoA acyltransferase: RAM_12960, RAM_17205, RAM_19540, RAM_13370, RAM_19635, RAM_23485, RAM_36930.
5. Tetradecanoyl-CoA <=> trans-Tetradec-2-enoyl-CoA. Tetradecanoyl-CoA + FAD <=> trans-Tetradec-2-enoyl-CoA + FADH2 (R03990, EC 1.3.3.6, 1.3.8.7, 1.3.8.8). Catalysed by acyl-CoA oxidase: RAM_41510; acyl-CoA dehydrogenase: RAM_07855, RAM_14670, RAM_15965, RAM_36835, RAM_36945, RAM_40615, RAM_42965, RAM_43140; long-chain-acyl-CoA dehydrogenase: RAM_12600.
6. trans-Tetradec-2-enoyl-CoA <=> (S)-3-Hydroxytetradecanoyl-CoA. (S)-3-Hydroxytetradecanoyl-CoA <=> trans-Tetradec-2-enoyl-CoA + H2O (R04740, EC 4.2.1.17). Catalysed by enoyl-CoA hydratase: RAM_02780, RAM_08195; 3-hydroxyacyl-CoA dehydrogenase / enoyl-CoA hydratase / 3-hydroxybutyryl-CoA epimerase: RAM_40560.
7. (S)-3-Hydroxytetradecanoyl-CoA <=> 3-Oxotetradecanoyl-CoA. (S)-3-Hydroxytetradecanoyl-CoA + NAD+ <=> 3-Oxotetradecanoyl-CoA + NADH (R04739, EC 1.1.1.35). Catalysed by 3-hydroxyacyl-CoA dehydrogenase / enoyl-CoA hydratase / 3-hydroxybutyryl-CoA epimerase: RAM_40560.
8. 3-Oxotetradecanoyl-CoA <=> Lauroyl-CoA + Acetyl-CoA. Lauroyl-CoA + Acetyl-CoA <=> CoA + 3-Oxotetradecanoyl-CoA (R03858, EC 2.3.1.16). Catalysed by acetyl-CoA acyltransferase: RAM_12960, RAM_17205, RAM_19540, RAM_13370, RAM_19635, RAM_23485, RAM_36930.
9. Lauroyl-CoA <=> 2-trans-Dodecenoyl-CoA. Lauroyl-CoA + FAD <=> 2-trans-Dodecenoyl-CoA + FADH2 (R03857, EC 1.3.3.6, 1.3.8.7, 1.3.8.8). Catalysed by acyl-CoA oxidase: RAM_41510; acyl-CoA dehydrogenase: RAM_07855, RAM_14670, RAM_15965, RAM_36835, RAM_36945, RAM_40615, RAM_42965, RAM_43140; long-chain-acyl-CoA dehydrogenase: RAM_12600.
10. 2-trans-Dodecenoyl-CoA <=> (S)-3-Hydroxydodecanoyl-CoA. (S)-3-Hydroxydodecanoyl-CoA <=> 2-trans-Dodecenoyl-CoA + H2O (R04170, EC 4.2.1.17). Catalysed by enoyl-CoA hydratase: RAM_02780, RAM_08195; 3-hydroxyacyl-CoA dehydrogenase / enoyl-CoA hydratase / 3-hydroxybutyryl-CoA epimerase: RAM_40560.
11. (S)-3-Hydroxydodecanoyl-CoA <=> 3-Oxododecanoyl-CoA. (S)-3-Hydroxydodecanoyl-CoA + NAD+ <=> 3-Oxododecanoyl-CoA + NADH + H+ (R04741, EC 1.1.1.35). Catalysed by 3-hydroxyacyl-CoA dehydrogenase / enoyl-CoA hydratase / 3-hydroxybutyryl-CoA epimerase: RAM_40560.
12. 3-Oxododecanoyl-CoA <=> Decanoyl-CoA + Acetyl-CoA. Decanoyl-CoA + Acetyl-CoA <=> CoA + 3-Oxododecanoyl-CoA (R04742, EC 2.3.1.16). Catalysed by acetyl-CoA acyltransferase: RAM_12960, RAM_17205, RAM_19540, RAM_13370, RAM_19635, RAM_23485, RAM_36930.
13. Decanoyl-CoA <=> trans-Dec-2-enoyl-CoA. Decanoyl-CoA + FAD <=> trans-Dec-2-enoyl-CoA + FADH2 (R04754, EC 1.3.3.6, 1.3.8.7, 1.3.8.8). Catalysed by acyl-CoA oxidase: RAM_41510; acyl-CoA dehydrogenase: RAM_07855, RAM_14670, RAM_15965, RAM_36835, RAM_36945, RAM_40615, RAM_42965, RAM_43140; long-chain-acyl-CoA dehydrogenase: RAM_12600.
14. trans-Dec-2-enoyl-CoA <=> (S)-Hydroxydecanoyl-CoA. (S)-Hydroxydecanoyl-CoA <=> trans-Dec-2-enoyl-CoA + H2O (R04744, EC 4.2.1.17). Catalysed by enoyl-CoA hydratase: RAM_02780, RAM_08195; 3-hydroxyacyl-CoA dehydrogenase / enoyl-CoA hydratase / 3-hydroxybutyryl-CoA epimerase: RAM_40560.
15. (S)-Hydroxydecanoyl-CoA <=> 3-Oxodecanoyl-CoA. Reaction R04743. No gene is listed for this step.
16. 3-Oxodecanoyl-CoA <=> Octanoyl-CoA + Acetyl-CoA. Octanoyl-CoA + Acetyl-CoA <=> CoA + 3-Oxodecanoyl-CoA (R03778, EC 2.3.1.16). Catalysed by acetyl-CoA acyltransferase: RAM_12960, RAM_17205, RAM_19540, RAM_13370, RAM_19635, RAM_23485, RAM_36930.
17. Octanoyl-CoA <=> trans-Oct-2-enoyl-CoA. Octanoyl-CoA + FAD <=> trans-Oct-2-enoyl-CoA + FADH2 (R03777, EC 1.3.3.6, 1.3.8.7, 1.3.8.8). Catalysed by acyl-CoA oxidase: RAM_41510; acyl-CoA dehydrogenase: RAM_07855, RAM_14670, RAM_15965, RAM_36835, RAM_36945, RAM_40615, RAM_42965, RAM_43140; long-chain-acyl-CoA dehydrogenase: RAM_12600.
18. trans-Oct-2-enoyl-CoA <=> (S)-3-Hydroxyoctanoyl-CoA. (S)-3-Hydroxyoctanoyl-CoA <=> trans-Oct-2-enoyl-CoA + H2O (R04746, EC 4.2.1.17). Catalysed by enoyl-CoA hydratase: RAM_02780, RAM_08195; 3-hydroxyacyl-CoA dehydrogenase / enoyl-CoA hydratase / 3-hydroxybutyryl-CoA epimerase: RAM_40560.
19. (S)-3-Hydroxyoctanoyl-CoA <=> 3-Oxooctanoyl-CoA. (S)-3-Hydroxyoctanoyl-CoA + NAD+ <=> 3-Oxooctanoyl-CoA + NADH + H+ (R04745, EC 1.1.1.35). Catalysed by 3-hydroxyacyl-CoA dehydrogenase / enoyl-CoA hydratase / 3-hydroxybutyryl-CoA epimerase: RAM_40560.
20. 3-Oxooctanoyl-CoA <=> Hexanoyl-CoA + Acetyl-CoA. Hexanoyl-CoA + Acetyl-CoA <=> CoA + 3-Oxooctanoyl-CoA (R04747, EC 2.3.1.16). Catalysed by acetyl-CoA acyltransferase: RAM_12960, RAM_17205, RAM_19540, RAM_13370, RAM_19635, RAM_23485, RAM_36930.
21. Hexanoyl-CoA <=> trans-Hex-2-enoyl-CoA. Hexanoyl-CoA + FAD <=> trans-Hex-2-enoyl-CoA + FADH2 (R04751, EC 1.3.3.6, 1.3.8.7, 1.3.8.8). Catalysed by acyl-CoA oxidase: RAM_41510; acyl-CoA dehydrogenase: RAM_07855, RAM_14670, RAM_15965, RAM_36835, RAM_36945, RAM_40615, RAM_42965, RAM_43140; long-chain-acyl-CoA dehydrogenase: RAM_12600.
22. trans-Hex-2-enoyl-CoA <=> (S)-Hydroxyhexanoyl-CoA. (S)-Hydroxyhexanoyl-CoA <=> trans-Hex-2-enoyl-CoA + H2O (R04749, EC 4.2.1.17). Catalysed by enoyl-CoA hydratase: RAM_02780, RAM_08195; 3-hydroxyacyl-CoA dehydrogenase / enoyl-CoA hydratase / 3-hydroxybutyryl-CoA epimerase: RAM_40560.
23. (S)-Hydroxyhexanoyl-CoA <=> 3-Oxohexanoyl-CoA. (S)-Hydroxyhexanoyl-CoA + NAD+ <=> 3-Oxohexanoyl-CoA + NADH + H+ (R04748, EC 1.1.1.35). Catalysed by 3-hydroxyacyl-CoA dehydrogenase / enoyl-CoA hydratase / 3-hydroxybutyryl-CoA epimerase: RAM_40560.
24. 3-Oxohexanoyl-CoA <=> Butanoyl-CoA + Acetyl-CoA. Acetyl-CoA + Butanoyl-CoA <=> CoA + 3-Oxohexanoyl-CoA (R01177, EC 2.3.1.16, 2.3.1.9). Catalysed by acetyl-CoA C-acetyltransferase: RAM_08015, RAM_12960, RAM_12985, RAM_17205, RAM_19540, RAM_35680, RAM_36985, RAM_40565, RAM_41655, RAM_47360; acetyl-CoA acyltransferase: RAM_12960, RAM_17205, RAM_19540, RAM_13370, RAM_19635, RAM_23485, RAM_36930.
25. Butanoyl-CoA <=> Crotonoyl-CoA. Butanoyl-CoA + FAD <=> FADH2 + Crotonoyl-CoA (R01175, EC 1.3.3.6, 1.3.8.7). Catalysed by acyl-CoA oxidase: RAM_41510; acyl-CoA dehydrogenase: RAM_07855, RAM_14670, RAM_15965, RAM_36835, RAM_36945, RAM_40615, RAM_42965, RAM_43140.
26. Crotonoyl-CoA <=> (S)-3-Hydroxybutanoyl-CoA. (S)-3-Hydroxybutanoyl-CoA <=> Crotonoyl-CoA + H2O (R03026, EC 4.2.1.150, 4.2.1.17). Catalysed by enoyl-CoA hydratase: RAM_02780, RAM_08195; short-chain-enoyl-CoA hydratase: RAM_19670; 3-hydroxyacyl-CoA dehydrogenase / enoyl-CoA hydratase / 3-hydroxybutyryl-CoA epimerase: RAM_40560.
27. (S)-3-Hydroxybutanoyl-CoA <=> Acetoacetyl-CoA. (S)-3-Hydroxybutanoyl-CoA + NAD+ <=> Acetoacetyl-CoA + NADH + H+ (R01975, EC 1.1.1.35). Catalysed by 3-hydroxyacyl-CoA dehydrogenase / enoyl-CoA hydratase / 3-hydroxybutyryl-CoA epimerase: RAM_40560.
28. Acetoacetyl-CoA <=> Acetyl-CoA. 2 Acetyl-CoA <=> CoA + Acetoacetyl-CoA (R00238, EC 2.3.1.16, 2.3.1.9). Catalysed by acetyl-CoA C-acetyltransferase: RAM_08015, RAM_12960, RAM_12985, RAM_17205, RAM_19540, RAM_35680, RAM_36985, RAM_40565, RAM_41655, RAM_47360; acetyl-CoA acyltransferase: RAM_12960, RAM_17205, RAM_19540, RAM_13370, RAM_19635, RAM_23485, RAM_36930.

Citrate cycle (TCA cycle, Krebs cycle) (module M00009, complete in this genome)
1. Acetyl-CoA + Oxaloacetate <=> Citrate. Citrate + CoA <=> Acetyl-CoA + H2O + Oxaloacetate (R00351, EC 2.3.3.1). Catalysed by citrate synthase: RAM_24705, RAM_43260, RAM_43385.
2. Citrate <=> Isocitrate. Citrate <=> cis-Aconitate + H2O (R01325, EC 4.2.1.3). Catalysed by aconitate hydratase A / 2-methylisocitrate dehydratase: RAM_25225. Then: Isocitrate <=> cis-Aconitate + H2O (R01900, EC 4.2.1.3). Catalysed by aconitate hydratase A / 2-methylisocitrate dehydratase: RAM_25225. Alternatively: Citrate <=> Isocitrate (R01324, EC 4.2.1.3). Catalysed by aconitate hydratase A / 2-methylisocitrate dehydratase: RAM_25225.
3. Isocitrate <=> 2-Oxoglutarate. Isocitrate + NADP+ <=> Oxalosuccinate + NADPH + H+ (R01899, EC 1.1.1.42). Catalysed by isocitrate dehydrogenase: RAM_04255. Then: Oxalosuccinate <=> 2-Oxoglutarate + CO2 (R00268, EC 1.1.1.42). Catalysed by isocitrate dehydrogenase: RAM_04255. Alternatively: Isocitrate + NADP+ <=> 2-Oxoglutarate + CO2 + NADPH + H+ (R00267, EC 1.1.1.42). Catalysed by isocitrate dehydrogenase: RAM_04255.
4. 2-Oxoglutarate + Enzyme N6-(lipoyl)lysine => [Dihydrolipoyllysine-residue succinyltransferase] S-succinyldihydrolipoyllysine. 2-Oxoglutarate + Thiamin diphosphate <=> 3-Carboxy-1-hydroxypropyl-ThPP + CO2 (R00621, EC 1.2.4.2). Catalysed by multifunctional 2-oxoglutarate metabolism enzyme: kgd (RAM_40855). Then: 3-Carboxy-1-hydroxypropyl-ThPP + Enzyme N6-(lipoyl)lysine <=> [Dihydrolipoyllysine-residue succinyltransferase] S-succinyldihydrolipoyllysine + Thiamin diphosphate (R03316, EC 1.2.4.2). Catalysed by multifunctional 2-oxoglutarate metabolism enzyme: kgd. Alternatively: 2-Oxoglutarate + Enzyme N6-(lipoyl)lysine <=> [Dihydrolipoyllysine-residue succinyltransferase] S-succinyldihydrolipoyllysine + CO2 (R01700, EC 1.2.4.2). Catalysed by multifunctional 2-oxoglutarate metabolism enzyme: kgd.
5. [Dihydrolipoyllysine-residue succinyltransferase] S-succinyldihydrolipoyllysine => Succinyl-CoA + Enzyme N6-(dihydrolipoyl)lysine. Succinyl-CoA + Enzyme N6-(dihydrolipoyl)lysine <=> CoA + [Dihydrolipoyllysine-residue succinyltransferase] S-succinyldihydrolipoyllysine (R02570, EC 2.3.1.61). Catalysed by multifunctional 2-oxoglutarate metabolism enzyme: kgd.
6. Enzyme N6-(dihydrolipoyl)lysine <=> Enzyme N6-(lipoyl)lysine. Enzyme N6-(dihydrolipoyl)lysine + NAD+ <=> Enzyme N6-(lipoyl)lysine + NADH + H+ (R07618, EC 1.8.1.4). Catalysed by dihydrolipoyl dehydrogenase: RAM_11050, RAM_35575.
- Alternative to steps 4-5: 2-Oxoglutarate <=> Succinyl-CoA. 2 Reduced ferredoxin + Succinyl-CoA + CO2 + 2 H+ <=> 2 Oxidized ferredoxin + 2-Oxoglutarate + CoA (R01197, EC 1.2.7.11, 1.2.7.3). Catalysed by 2-oxoglutarate/2-oxoacid ferredoxin oxidoreductase subunit alpha: RAM_02775; 2-oxoglutarate/2-oxoacid ferredoxin oxidoreductase subunit beta: RAM_02770.
7. Succinyl-CoA <=> Succinate. ATP + Succinate + CoA <=> ADP + Orthophosphate + Succinyl-CoA (R00405, EC 6.2.1.5). Catalysed by succinyl-CoA synthetase alpha subunit: RAM_04105, RAM_23265; succinyl-CoA synthetase beta subunit: sucC (RAM_04100), sucC (RAM_23270).
8. Succinate <=> Fumarate. Quinone + Succinate <=> Hydroquinone + Fumarate (R02164, EC 1.3.5.1). Catalysed by succinate dehydrogenase flavoprotein subunit: sdhA (RAM_04340), sdhA (RAM_11965), sdhA (RAM_16370); succinate dehydrogenase iron-sulfur subunit: RAM_04335, RAM_11970, RAM_16375; succinate dehydrogenase cytochrome b subunit: RAM_04350, RAM_16365; succinate dehydrogenase membrane anchor subunit: RAM_04345.
9. Fumarate <=> (S)-Malate. (S)-Malate <=> Fumarate + H2O (R01082, EC 4.2.1.2). Catalysed by fumarate hydratase, class I: RAM_13045; fumarate hydratase subunit alpha: RAM_37385; fumarate hydratase subunit beta: RAM_37390; fumarate hydratase, class II: fumC (RAM_41425).
10. (S)-Malate <=> Oxaloacetate. (S)-Malate + NAD+ <=> Oxaloacetate + NADH + H+ (R00342, EC 1.1.1.37). Catalysed by malate dehydrogenase: RAM_23625.

Tetrahydrofolate biosynthesis, GTP => THF (module M00126, complete in this genome)
1. GTP <=> Formamidopyrimidine nucleoside triphosphate. GTP + H2O <=> Formamidopyrimidine nucleoside triphosphate (R00428, EC 3.5.4.16). Catalysed by GTP cyclohydrolase IA: RAM_22325, RAM_44880.
2. Formamidopyrimidine nucleoside triphosphate <=> 2,5-Diaminopyrimidine nucleoside triphosphate. Formamidopyrimidine nucleoside triphosphate + H2O <=> 2,5-Diaminopyrimidine nucleoside triphosphate + Formate (R05046, EC 3.5.4.16). Catalysed by GTP cyclohydrolase IA: RAM_22325, RAM_44880.
3. 2,5-Diaminopyrimidine nucleoside triphosphate <=> 2,5-Diamino-6-(5'-triphosphoryl-3',4'-trihydroxy-2'-oxopentyl)-amino-4-oxopyrimidine (R05048, EC 3.5.4.16). Catalysed by GTP cyclohydrolase IA: RAM_22325, RAM_44880.
4. 2,5-Diamino-6-(5'-triphosphoryl-3',4'-trihydroxy-2'-oxopentyl)-amino-4-oxopyrimidine <=> 7,8-Dihydroneopterin 3'-triphosphate. 7,8-Dihydroneopterin 3'-triphosphate + H2O <=> 2,5-Diamino-6-(5'-triphosphoryl-3',4'-trihydroxy-2'-oxopentyl)-amino-4-oxopyrimidine (R04639, EC 3.5.4.16). Catalysed by GTP cyclohydrolase IA: RAM_22325, RAM_44880.
5. 7,8-Dihydroneopterin 3'-triphosphate <=> Dihydroneopterin phosphate. Reaction R04638. No gene is listed for this step.
6. Dihydroneopterin phosphate <=> 7,8-Dihydroneopterin. Reaction R04621. No gene is listed for this step.
- Alternative to steps 5-6: 7,8-Dihydroneopterin 3'-triphosphate <=> 7,8-Dihydroneopterin. 7,8-Dihydroneopterin 3'-triphosphate + 3 H2O <=> 7,8-Dihydroneopterin + 3 Orthophosphate (R04620, EC 3.1.3.1). Catalysed by alkaline phosphatase: RAM_14070; alkaline phosphatase D: RAM_07765, RAM_34445.
7. 7,8-Dihydroneopterin <=> 6-(Hydroxymethyl)-7,8-dihydropterin. 7,8-Dihydroneopterin <=> Glycolaldehyde + 6-(Hydroxymethyl)-7,8-dihydropterin (R03504, EC 4.1.2.25). Catalysed by 7,8-dihydroneopterin aldolase/epimerase/oxygenase: RAM_44870.
8. 6-(Hydroxymethyl)-7,8-dihydropterin <=> 6-Hydroxymethyl-7,8-dihydropterin diphosphate. ATP + 6-(Hydroxymethyl)-7,8-dihydropterin <=> AMP + 6-Hydroxymethyl-7,8-dihydropterin diphosphate (R03503, EC 2.7.6.3). Catalysed by 2-amino-4-hydroxy-6-hydroxymethyldihydropteridine diphosphokinase: RAM_44865.
9. From the product of step 7: 6-(Hydroxymethyl)-7,8-dihydropterin <=> Dihydropteroate. 6-(Hydroxymethyl)-7,8-dihydropterin + 4-Aminobenzoate <=> Dihydropteroate + H2O (R03066, EC 2.5.1.15). Catalysed by dihydropteroate synthase: RAM_06870, RAM_19760, RAM_37020, RAM_39235, RAM_44875.
10. From the product of step 8: 6-Hydroxymethyl-7,8-dihydropterin diphosphate <=> Dihydropteroate. 6-Hydroxymethyl-7,8-dihydropterin diphosphate + 4-Aminobenzoate <=> Diphosphate + Dihydropteroate (R03067, EC 2.5.1.15). Catalysed by dihydropteroate synthase: RAM_06870, RAM_19760, RAM_37020, RAM_39235, RAM_44875.
11. Dihydropteroate <=> Dihydrofolate. ATP + Dihydropteroate + L-Glutamate <=> ADP + Orthophosphate + Dihydrofolate (R02237, EC 6.3.2.12, 6.3.2.17). Catalysed by dihydrofolate synthase / folylpolyglutamate synthase: RAM_34460.
12. Dihydrofolate <=> Tetrahydrofolate. Tetrahydrofolate + NAD+ <=> Dihydrofolate + NADH + H+ (R00936, EC 1.5.1.3). Catalysed by dihydrofolate reductase: RAM_20935. Alternatively: Tetrahydrofolate + NADP+ <=> Dihydrofolate + NADPH + H+ (R00939, EC 1.5.1.3). Catalysed by dihydrofolate reductase: RAM_20935.

Pentose phosphate pathway (Pentose phosphate cycle) (module M00004, complete in this genome)
1. beta-D-Glucose 6-phosphate <=> D-Glucono-1,5-lactone 6-phosphate. beta-D-Glucose 6-phosphate + NADP+ <=> D-Glucono-1,5-lactone 6-phosphate + NADPH + H+ (R02736, EC 1.1.1.363, 1.1.1.49). Catalysed by glucose-6-phosphate 1-dehydrogenase: RAM_14260. Alternatively: beta-D-Glucose 6-phosphate + NAD+ <=> D-Glucono-1,5-lactone 6-phosphate + NADH + H+ (R10907, EC 1.1.1.363). Catalysed by glucose-6-phosphate 1-dehydrogenase: RAM_14260.
2. D-Glucono-1,5-lactone 6-phosphate <=> 6-Phospho-D-gluconate. D-Glucono-1,5-lactone 6-phosphate + H2O <=> 6-Phospho-D-gluconate (R02035, EC 3.1.1.31). Catalysed by 6-phosphogluconolactonase: RAM_14250; 6-phosphogluconolactonase: RAM_31100, RAM_46520.
3. 6-Phospho-D-gluconate <=> D-Ribulose 5-phosphate. 6-Phospho-D-gluconate + NADP+ <=> D-Ribulose 5-phosphate + CO2 + NADPH + H+ (R01528, EC 1.1.1.44). Catalysed by 6-phosphogluconate dehydrogenase: RAM_00015, RAM_02020. Alternatively: 6-Phospho-D-gluconate + NAD+ <=> D-Ribulose 5-phosphate + CO2 + NADH + H+ (R10221, EC 1.1.1.343). Catalysed by 6-phosphogluconate dehydrogenase: RAM_00015, RAM_02020.
4. D-Ribulose 5-phosphate <=> D-Xylulose 5-phosphate (R01529, EC 5.1.3.1). Catalysed by ribulose-phosphate 3-epimerase: RAM_14085.
5. From the product of step 3: D-Ribulose 5-phosphate <=> D-Ribose 5-phosphate. D-Ribose 5-phosphate <=> D-Ribulose 5-phosphate (R01056, EC 5.3.1.6). Catalysed by ribose 5-phosphate isomerase B: RAM_34950.
6. D-Ribose 5-phosphate + D-Xylulose 5-phosphate <=> Sedoheptulose 7-phosphate + D-Glyceraldehyde 3-phosphate. Sedoheptulose 7-phosphate + D-Glyceraldehyde 3-phosphate <=> D-Ribose 5-phosphate + D-Xylulose 5-phosphate (R01641, EC 2.2.1.1). Catalysed by transketolase: RAM_03325, RAM_03330, RAM_11520, RAM_14275.
7. Sedoheptulose 7-phosphate + D-Glyceraldehyde 3-phosphate <=> D-Erythrose 4-phosphate + D-Fructose 6-phosphate (R08575, EC 2.2.1.2). Catalysed by transaldolase: RAM_14270.
8. D-Erythrose 4-phosphate + D-Xylulose 5-phosphate <=> D-Fructose 6-phosphate + D-Glyceraldehyde 3-phosphate. D-Fructose 6-phosphate + D-Glyceraldehyde 3-phosphate <=> D-Erythrose 4-phosphate + D-Xylulose 5-phosphate (R01067, EC 2.2.1.1). Catalysed by transketolase: RAM_03325, RAM_03330, RAM_11520, RAM_14275.
9. D-Fructose 6-phosphate <=> alpha-D-Glucose 6-phosphate. alpha-D-Glucose 6-phosphate <=> D-Fructose 6-phosphate (R13199, EC 5.3.1.9). Catalysed by glucose-6-phosphate isomerase: RAM_14265.
10. alpha-D-Glucose 6-phosphate <=> beta-D-Glucose 6-phosphate (R02739, EC 5.3.1.9). Catalysed by glucose-6-phosphate isomerase: RAM_14265.

Valine/isoleucine biosynthesis, pyruvate => valine / 2-oxobutanoate => isoleucine (module M00019, complete in this genome)
1. Pyruvate <=> (S)-2-Acetolactate. (S)-2-Acetolactate + CO2 <=> 2 Pyruvate (R00226, EC 2.2.1.6). Catalysed by acetolactate synthase I/II/III large subunit: RAM_01730, RAM_08560, RAM_13320, RAM_15345, RAM_40400, RAM_40515; acetolactate synthase I/III small subunit: ilvH (RAM_08565).
2. (S)-2-Acetolactate <=> 3-Hydroxy-3-methyl-2-oxobutanoic acid (R05071, EC 1.1.1.86). Catalysed by ketol-acid reductoisomerase: RAM_08570.
3. 3-Hydroxy-3-methyl-2-oxobutanoic acid => (R)-2,3-Dihydroxy-3-methylbutanoate. (R)-2,3-Dihydroxy-3-methylbutanoate + NADP+ <=> 3-Hydroxy-3-methyl-2-oxobutanoic acid + NADPH + H+ (R04440, EC 1.1.1.86). Catalysed by ketol-acid reductoisomerase: RAM_08570.
- Alternative to steps 2-3: (S)-2-Acetolactate => (R)-2,3-Dihydroxy-3-methylbutanoate. (R)-2,3-Dihydroxy-3-methylbutanoate + NADP+ <=> (S)-2-Acetolactate + NADPH + H+ (R04439, EC 1.1.1.86). Catalysed by ketol-acid reductoisomerase: RAM_08570.
4. (R)-2,3-Dihydroxy-3-methylbutanoate <=> 3-Methyl-2-oxobutanoic acid. (R)-2,3-Dihydroxy-3-methylbutanoate <=> 3-Methyl-2-oxobutanoic acid + H2O (R04441, EC 4.2.1.9). Catalysed by dihydroxy-acid dehydratase: RAM_08550, RAM_38555.
5. 3-Methyl-2-oxobutanoic acid <=> L-Valine. L-Valine + 2-Oxoglutarate <=> 3-Methyl-2-oxobutanoic acid + L-Glutamate (R01214, EC 2.6.1.42). Catalysed by branched-chain amino acid aminotransferase: RAM_11100, RAM_24205.
6. New starting compound: 2-Oxobutanoate <=> (S)-2-Aceto-2-hydroxybutanoate. Pyruvate + 2-Oxobutanoate <=> (S)-2-Aceto-2-hydroxybutanoate + CO2 (R08648, EC 2.2.1.6). Catalysed by acetolactate synthase I/II/III large subunit: RAM_01730, RAM_08560, RAM_13320, RAM_15345, RAM_40400, RAM_40515; acetolactate synthase I/III small subunit: ilvH.
7. (S)-2-Aceto-2-hydroxybutanoate <=> (R)-3-Hydroxy-3-methyl-2-oxopentanoate (R05069, EC 1.1.1.86). Catalysed by ketol-acid reductoisomerase: RAM_08570.
8. (R)-3-Hydroxy-3-methyl-2-oxopentanoate => (R)-2,3-Dihydroxy-3-methylpentanoate. (R)-2,3-Dihydroxy-3-methylpentanoate + NADP+ <=> (R)-3-Hydroxy-3-methyl-2-oxopentanoate + NADPH + H+ (R05068, EC 1.1.1.86). Catalysed by ketol-acid reductoisomerase: RAM_08570.
9. (R)-2,3-Dihydroxy-3-methylpentanoate <=> (S)-3-Methyl-2-oxopentanoic acid. (R)-2,3-Dihydroxy-3-methylpentanoate <=> (S)-3-Methyl-2-oxopentanoic acid + H2O (R05070, EC 4.2.1.9). Catalysed by dihydroxy-acid dehydratase: RAM_08550, RAM_38555.
10. (S)-3-Methyl-2-oxopentanoic acid <=> L-Isoleucine. L-Isoleucine + 2-Oxoglutarate <=> (S)-3-Methyl-2-oxopentanoic acid + L-Glutamate (R02199, EC 2.6.1.42). Catalysed by branched-chain amino acid aminotransferase: RAM_11100, RAM_24205.

De novo purine biosynthesis, PRPP + glutamine => IMP (module M00048, complete in this genome)
1. 5-Phospho-alpha-D-ribose 1-diphosphate + L-Glutamine <=> 5-Phosphoribosylamine. 5-Phosphoribosylamine + Diphosphate + L-Glutamate <=> L-Glutamine + 5-Phospho-alpha-D-ribose 1-diphosphate + H2O (R01072, EC 2.4.2.14). Catalysed by amidophosphoribosyltransferase: RAM_24170, RAM_46340.
2. 5-Phosphoribosylamine <=> 5'-Phosphoribosylglycinamide. ATP + 5-Phosphoribosylamine + Glycine <=> ADP + Orthophosphate + 5'-Phosphoribosylglycinamide (R04144, EC 6.3.4.13). Catalysed by phosphoribosylamine---glycine ligase: RAM_46600.
3. 5'-Phosphoribosylglycinamide <=> 5'-Phosphoribosyl-N-formylglycinamide. 10-Formyltetrahydrofolate + 5'-Phosphoribosylglycinamide <=> Tetrahydrofolate + 5'-Phosphoribosyl-N-formylglycinamide (R04325, EC 2.1.2.2). Catalysed by phosphoribosylglycinamide formyltransferase 1: RAM_04120.
4. 5'-Phosphoribosyl-N-formylglycinamide <=> 2-(Formamido)-N1-(5'-phosphoribosyl)acetamidine. ATP + 5'-Phosphoribosyl-N-formylglycinamide + L-Glutamine + H2O <=> ADP + Orthophosphate + 2-(Formamido)-N1-(5'-phosphoribosyl)acetamidine + L-Glutamate (R04463, EC 6.3.5.3). Catalysed by phosphoribosylformylglycinamidine synthase subunit PurS: RAM_46420; phosphoribosylformylglycinamidine synthase subunit PurQ / glutaminase: RAM_46415; phosphoribosylformylglycinamidine synthase subunit PurL: RAM_46400.
5. 2-(Formamido)-N1-(5'-phosphoribosyl)acetamidine <=> Aminoimidazole ribotide. ATP + 2-(Formamido)-N1-(5'-phosphoribosyl)acetamidine <=> ADP + Orthophosphate + Aminoimidazole ribotide (R04208, EC 6.3.3.1). Catalysed by phosphoribosylformylglycinamidine cyclo-ligase: RAM_46335.
6. Aminoimidazole ribotide <=> 5-Carboxyamino-1-(5-phospho-D-ribosyl)imidazole. ATP + Aminoimidazole ribotide + HCO3- <=> ADP + Orthophosphate + 5-Carboxyamino-1-(5-phospho-D-ribosyl)imidazole (R07404, EC 6.3.4.18). Catalysed by 5-(carboxyamino)imidazole ribonucleotide synthase: RAM_05050.
7. 5-Carboxyamino-1-(5-phospho-D-ribosyl)imidazole <=> 1-(5-Phospho-D-ribosyl)-5-amino-4-imidazolecarboxylate (R07405, EC 5.4.99.18). Catalysed by 5-(carboxyamino)imidazole ribonucleotide mutase: RAM_05055.
8. 1-(5-Phospho-D-ribosyl)-5-amino-4-imidazolecarboxylate <=> 1-(5'-Phosphoribosyl)-5-amino-4-(N-succinocarboxamide)-imidazole. ATP + 1-(5-Phospho-D-ribosyl)-5-amino-4-imidazolecarboxylate + L-Aspartate <=> ADP + Orthophosphate + 1-(5'-Phosphoribosyl)-5-amino-4-(N-succinocarboxamide)-imidazole (R04591, EC 6.3.2.6). Catalysed by phosphoribosylaminoimidazole-succinocarboxamide synthase: RAM_11125, RAM_46465.
9. 1-(5'-Phosphoribosyl)-5-amino-4-(N-succinocarboxamide)-imidazole <=> 1-(5'-Phosphoribosyl)-5-amino-4-imidazolecarboxamide. 1-(5'-Phosphoribosyl)-5-amino-4-(N-succinocarboxamide)-imidazole <=> Fumarate + 1-(5'-Phosphoribosyl)-5-amino-4-imidazolecarboxamide (R04559, EC 4.3.2.2). Catalysed by adenylosuccinate lyase: RAM_46505.
10. 1-(5'-Phosphoribosyl)-5-amino-4-imidazolecarboxamide <=> 1-(5'-Phosphoribosyl)-5-formamido-4-imidazolecarboxamide. 10-Formyltetrahydrofolate + 1-(5'-Phosphoribosyl)-5-amino-4-imidazolecarboxamide <=> Tetrahydrofolate + 1-(5'-Phosphoribosyl)-5-formamido-4-imidazolecarboxamide (R04560, EC 2.1.2.3). Catalysed by phosphoribosylaminoimidazolecarboxamide formyltransferase / IMP cyclohydrolase: RAM_04125.
11. 1-(5'-Phosphoribosyl)-5-formamido-4-imidazolecarboxamide <=> IMP. IMP + H2O <=> 1-(5'-Phosphoribosyl)-5-formamido-4-imidazolecarboxamide (R01127, EC 3.5.4.10). Catalysed by phosphoribosylaminoimidazolecarboxamide formyltransferase / IMP cyclohydrolase: RAM_04125.

Glycolysis (Embden-Meyerhof pathway), glucose => pyruvate (module M00001, complete in this genome)
1. alpha-D-Glucose <=> alpha-D-Glucose 6-phosphate. ATP + alpha-D-Glucose <=> ADP + alpha-D-Glucose 6-phosphate (R01786, EC 2.7.1.2). Catalysed by glucokinase: RAM_12465, RAM_36125. Alternatively: Polyphosphate + alpha-D-Glucose <=> Polyphosphate + alpha-D-Glucose 6-phosphate (R02189, EC 2.7.1.63). Catalysed by polyphosphate glucokinase: RAM_13220.
2. alpha-D-Glucose 6-phosphate <=> D-Fructose 6-phosphate. Reaction R13199 (RAM_14265), as in step 9 of module M00004.
3. D-Fructose 6-phosphate <=> D-Fructose 1,6-bisphosphate. ATP + D-Fructose 6-phosphate <=> ADP + D-Fructose 1,6-bisphosphate (R00756, EC 2.7.1.11). Catalysed by ATP-dependent phosphofructokinase / diphosphate-dependent phosphofructokinase: RAM_12510.
4. D-Fructose 1,6-bisphosphate <=> Glycerone phosphate + D-Glyceraldehyde 3-phosphate (R01068, EC 4.1.2.13). Catalysed by fructose-bisphosphate aldolase, class II: RAM_19990, RAM_46720.
5. Glycerone phosphate <=> D-Glyceraldehyde 3-phosphate. D-Glyceraldehyde 3-phosphate <=> Glycerone phosphate (R01015, EC 5.3.1.1). Catalysed by triosephosphate isomerase (TIM): tpiA (RAM_14230).
6. D-Glyceraldehyde 3-phosphate <=> 3-Phospho-D-glyceroyl phosphate. D-Glyceraldehyde 3-phosphate + Orthophosphate + NAD+ <=> 3-Phospho-D-glyceroyl phosphate + NADH + H+ (R01061, EC 1.2.1.12). Catalysed by glyceraldehyde 3-phosphate dehydrogenase (phosphorylating): RAM_14220.
7. 3-Phospho-D-glyceroyl phosphate <=> 3-Phospho-D-glycerate. ATP + 3-Phospho-D-glycerate <=> ADP + 3-Phospho-D-glyceroyl phosphate (R01512, EC 2.7.2.3). Catalysed by phosphoglycerate kinase: RAM_14225.
8. 3-Phospho-D-glycerate <=> 2-Phospho-D-glycerate. 2-Phospho-D-glycerate <=> 3-Phospho-D-glycerate (R01518, EC 5.4.2.11). Catalysed by 2,3-bisphosphoglycerate-dependent phosphoglycerate mutase: RAM_02345.
9. 2-Phospho-D-glycerate <=> Phosphoenolpyruvate. 2-Phospho-D-glycerate <=> Phosphoenolpyruvate + H2O (R00658, EC 4.2.1.11). Catalysed by enolase 1/2/3: RAM_41830, RAM_42110.
10. Phosphoenolpyruvate <=> Pyruvate. ATP + Pyruvate <=> ADP + Phosphoenolpyruvate (R00200, EC 2.7.1.40). Catalysed by pyruvate kinase: RAM_12555.

Heme biosynthesis, plants and bacteria, glutamate => heme (module M00121, complete in this genome)
1. L-Glutamate <=> L-Glutamyl-tRNA(Glu). tRNA(Glu) + L-Glutamate + ATP <=> L-Glutamyl-tRNA(Glu) + Diphosphate + AMP (R05578, EC 6.1.1.17). Catalysed by glutamyl-tRNA synthetase: gltX (RAM_21065).
2. L-Glutamyl-tRNA(Glu) <=> (S)-4-Amino-5-oxopentanoate. L-Glutamyl-tRNA(Glu) + NADPH + H+ <=> (S)-4-Amino-5-oxopentanoate + tRNA(Glu) + NADP+ (R04109, EC 1.2.1.70). Catalysed by glutamyl-tRNA reductase: hemA (RAM_02465).
3. (S)-4-Amino-5-oxopentanoate <=> 5-Aminolevulinate. 5-Aminolevulinate <=> (S)-4-Amino-5-oxopentanoate (R02272, EC 5.4.3.8). Catalysed by glutamate-1-semialdehyde 2,1-aminomutase: RAM_02535, RAM_02870.
4. 5-Aminolevulinate <=> Porphobilinogen. 2 5-Aminolevulinate <=> Porphobilinogen + 2 H2O (R00036, EC 4.2.1.24). Catalysed by porphobilinogen synthase: RAM_02490.
5. Porphobilinogen <=> Hydroxymethylbilane. 4 Porphobilinogen + H2O <=> Hydroxymethylbilane + 4 Ammonia (R00084, EC 2.5.1.61). Catalysed by hydroxymethylbilane synthase: hemC (RAM_02470).
6. Hydroxymethylbilane <=> Uroporphyrinogen III. Hydroxymethylbilane <=> Uroporphyrinogen III + H2O (R03165, EC 4.2.1.75). Catalysed by uroporphyrinogen-III synthase: RAM_05720, RAM_05745; uroporphyrinogen III methyltransferase / synthase: RAM_02475.
7. Uroporphyrinogen III <=> Coproporphyrinogen III. Uroporphyrinogen III <=> Coproporphyrinogen III + 4 CO2 (R03197, EC 4.1.1.37). Catalysed by uroporphyrinogen decarboxylase: RAM_13435.
8. Coproporphyrinogen III <=> Protoporphyrinogen IX. Coproporphyrinogen III + Oxygen <=> Protoporphyrinogen IX + 2 CO2 + 2 H2O (R03220, EC 1.3.3.3). Catalysed by coproporphyrinogen III oxidase: RAM_14170.
9. Protoporphyrinogen IX <=> Protoporphyrin. Protoporphyrinogen IX + 3 Oxygen <=> Protoporphyrin + 3 Hydrogen peroxide (R03222, EC 1.3.3.4). Catalysed by protoporphyrinogen/coproporphyrinogen III oxidase: RAM_13440. Alternatively: Protoporphyrinogen IX + 3 Quinone <=> Protoporphyrin + 3 Hydroquinone (R09489, EC 1.3.5.3). Catalysed by menaquinone-dependent protoporphyrinogen oxidase: RAM_21165.
10. Protoporphyrin <=> Heme. Protoporphyrin + Fe2+ <=> Heme + 2 H+ (R00310, EC 4.98.1.1). Catalysed by protoporphyrin/coproporphyrin ferrochelatase: hemH (RAM_25135).

Histidine biosynthesis, PRPP => histidine (module M00026, complete in this genome)
1. 5-Phospho-alpha-D-ribose 1-diphosphate <=> 1-(5-Phospho-D-ribosyl)-ATP. 1-(5-Phospho-D-ribosyl)-ATP + Diphosphate <=> ATP + 5-Phospho-alpha-D-ribose 1-diphosphate (R01071, EC 2.4.2.17). Catalysed by ATP phosphoribosyltransferase: hisG (RAM_25010).
2. 1-(5-Phospho-D-ribosyl)-ATP <=> Phosphoribosyl-AMP. 1-(5-Phospho-D-ribosyl)-ATP + H2O <=> Phosphoribosyl-AMP + Diphosphate (R04035, EC 3.6.1.31). Catalysed by phosphoribosyl-ATP pyrophosphohydrolase: RAM_25015.
3. Phosphoribosyl-AMP <=> 5-(5-Phospho-D-ribosylaminoformimino)-1-(5-phosphoribosyl)-imidazole-4-carboxamide. Phosphoribosyl-AMP + H2O <=> 5-(5-Phospho-D-ribosylaminoformimino)-1-(5-phosphoribosyl)-imidazole-4-carboxamide (R04037, EC 3.5.4.19). Catalysed by phosphoribosyl-AMP cyclohydrolase: RAM_11630.
